Tyrosine metabolism in Staphylococcus aureus subsp. aureus JH1
Subsystem of 359787.11 (emmamglass/PATHGENN), a genome-scale metabolic model of Staphylococcus aureus subsp. aureus JH1. It holds 3 reactions and 6 genes.
The model file names no subsystems; reactions are grouped by the subsystem or pathway that their identifiers have in BiGG, VMH, KEGG or MetaCyc, so a group may be only a fragment of its pathway.
The model names genes by KEGG entries, such as reh:H16_B1699. These are probably homologs, not this organism's own genes.

reaction | equation | compartment | EC | gene rule | PMID
rxn38318_c: 3,4-Dihydroxyphenylglycolaldehyde Reductase | 3,4-Dihydroxymandelaldehyde + NADH + H+ <-> 3,4-Dihydroxyphenylethyleneglycol + NAD | cytosol | 1.1.1.1 | reh:H16_B1699 or sah:SaurJH1_0643 or sau:SA0143 or bals:HWV54_06770 | -
rxn00801_c: 3-Fumarylpyruvate Fumarylhydrolase | 3-Fumarylpyruvate + H2O -> Pyruvate + H+ + Fumarate | cytosol | 3.7.1.-, 3.7.1.20, 3.7.1.5 | gsr:GS3922_09205 | -
rxn01203_c: rxn01203 | Pyruvate + 4-Oxobutanoate <-> 2,4-Dihydroxyhept-2-enedioate | cytosol | 4.1.2.- | pol:Bpro_4781 | -